Pathway: Fructose and mannose metabolism - Hydrogenophaga sp. PAMC20947
KEGG pathway hyc00051
Organism: Hydrogenophaga sp. PAMC20947 (Prokaryotes > Bacteria > Betaproteobacteria > Hydrogenophaga)
The steps and any description are KEGG's general ones. This genome's genes are matched to them by orthology.
Class: Metabolism > Carbohydrate metabolism

[GDP-Man biosynthesis, Fru-6P => GDP-Man (module M01000, complete in this genome)]
Step 1: D-Fructose 6-phosphate <=> D-Mannose 6-phosphate. D-Mannose 6-phosphate <=> D-Fructose 6-phosphate (R00772, EC 5.3.1.8). Catalysed by mannose-1-phosphate guanylyltransferase / mannose-6-phosphate isomerase: E5678_10015, E5678_18195.
Step 2: D-Mannose 6-phosphate <=> D-Mannose 1-phosphate (R01818, EC 5.4.2.8). Catalysed by phosphomannomutase: E5678_10400.
Step 3: D-Mannose 1-phosphate => GDP-mannose. GTP + D-Mannose 1-phosphate <=> Diphosphate + GDP-mannose (R00885, EC 2.7.7.13). Catalysed by mannose-1-phosphate guanylyltransferase / mannose-6-phosphate isomerase: E5678_10015, E5678_18195.

[GDP-L-Fuc biosynthesis, GDP-Man => GDP-L-Fuc (module M01016, complete in this genome)]
Step 1: GDP-mannose => GDP-4-dehydro-6-deoxy-D-mannose. GDP-mannose <=> GDP-4-dehydro-6-deoxy-D-mannose + H2O (R00888, EC 4.2.1.47). Catalysed by GDPmannose 4,6-dehydratase: gmd (E5678_18185).
Step 2: GDP-4-dehydro-6-deoxy-D-mannose => GDP-L-fucose. GDP-L-fucose + NADP+ <=> GDP-4-dehydro-6-deoxy-D-mannose + NADPH + H+ (R05692, EC 1.1.1.271). Catalysed by GDP-L-fucose synthase: E5678_18190.

[Further reactions]
- D-Fructose => D-Fructose 6-phosphate. ATP + D-Fructose <=> ADP + D-Fructose 6-phosphate (R00760, EC 2.7.1.4). Catalysed by fructokinase: E5678_07955.
- D-Fructose 6-phosphate => D-Fructose 1,6-bisphosphate. ATP + D-Fructose 6-phosphate <=> ADP + D-Fructose 1,6-bisphosphate (R00756, EC 2.7.1.11). Catalysed by 6-phosphofructokinase 2: E5678_17840.
- D-Fructose 1,6-bisphosphate => D-Fructose 6-phosphate. D-Fructose 1,6-bisphosphate + H2O <=> D-Fructose 6-phosphate + Orthophosphate (R00762, EC 3.1.3.11). Catalysed by fructose-1,6-bisphosphatase I / sedoheptulose-1,7-bisphosphatase: E5678_10725; fructose-1,6-bisphosphatase I: E5678_10565.
- D-Fructose 1,6-bisphosphate <=> D-Glyceraldehyde 3-phosphate. D-Fructose 1,6-bisphosphate <=> Glycerone phosphate + D-Glyceraldehyde 3-phosphate (R01068, EC 4.1.2.13). Catalysed by fructose-bisphosphate aldolase, class I: E5678_04760; fructose-bisphosphate aldolase, class II: E5678_10705, E5678_18935.
- D-Glyceraldehyde 3-phosphate <=> Glycerone phosphate (R01015, EC 5.3.1.1). Catalysed by triosephosphate isomerase (TIM): E5678_09360.
- D-Fructose 1-phosphate <=> Glycerone phosphate + D-Glyceraldehyde (R02568, EC 4.1.2.13). Catalysed by fructose-bisphosphate aldolase, class I: E5678_04760; fructose-bisphosphate aldolase, class II: E5678_10705, E5678_18935.
- D-Mannose => D-Mannose 6-phosphate. Protein N(pi)-phospho-L-histidine + D-Mannose <=> Protein histidine + D-Mannose 6-phosphate (R02630, EC 2.7.1.191). Catalysed by mannose PTS system EIIA component: E5678_15900.
- alpha-L-Fucopyranose <=> beta-L-Fucopyranose (R10764, EC 5.1.3.29). Catalysed by L-fucose mutarotase: E5678_07950, E5678_17420.
- Mannitol <=> D-Fructose. Mannitol + NAD+ <=> D-Fructose + NADH + H+ (R00868, EC 1.1.1.11). Catalysed by D-arabinitol 4-dehydrogenase: E5678_08105.
- D-Mannitol 1-phosphate <=> Mannitol. D-Mannitol 1-phosphate + H2O <=> Mannitol + Orthophosphate (R02167, EC 3.1.3.22). Catalysed by mannitol-1-/sugar-/sorbitol-6-phosphatase: E5678_17385.

[Other genes on the map]
- E5678_01580: AGE family epimerase/isomerase [K29027; EC 5.3.1.7]

[Modules complete in this genome]
- GDP-L-Fuc biosynthesis, GDP-Man => GDP-L-Fuc (M01016)
- GDP-Man biosynthesis, Fru-6P => GDP-Man (M01000)
